Glutathione metabolism in Bacteroides ovatus CL02T12C04
Subsystem of AGORA2 Bacteroides ovatus CL02T12C04, a genome-scale metabolic model of Bacteroides ovatus CL02T12C04, version 2.01. It holds 4 reactions and 7 genes.

reaction | equation | compartment | EC | gene rule | PMID
Alanyl Aminopeptidase (Cys-Gly) | L-cysteinylglycine + H2O -> L-cysteine + Glycine | cytosol | 3.4.11.1, 3.4.11.2, 3.4.11.23, 3.4.13.-, 3.4.13.18 | (HMPREF1069_RS01255 or HMPREF1069_RS30860) or (HMPREF1069_RS14545 or HMPREF1069_RS16740) | -
Glutathione: 15-HPETE oxidoreductase | 15(S)-HPETE(1-) + 2 Reduced glutathione <-> Oxidized glutathione + H2O + (15S)-15-Hydroxy-5,8,11-cis-13-trans-eicosatetraenoate | cytosol | - | WP_004305419.1 | -
Glutathione Peroxidase | 2 Reduced glutathione + Hydrogen peroxide -> Oxidized glutathione + 2 H2O | cytosol | 1.11.1.9 | WP_004305419.1 or WP_004305419.1 | -
trypanothione:hydroperoxide oxidoreductase | N1,N8-Bis(glutathionyl)spermidine + Hydroperoxide <-> H2O + ROH + Trypanothione disulfide | cytosol | - | WP_004323108.1 or bcp [WP_004302079.1] | -